174.80 (emmamglass/PATHGENN): alpha-Linolenic acid metabolism
Organism: Leptospira borgpetersenii
3 reactions and 1 gene.
The model file names no subsystems; reactions are grouped by the subsystem or pathway that their identifiers have in BiGG, VMH, KEGG or MetaCyc, so a group may be only a fragment of its pathway.
Identifiers like lbj:LBJ_1020 are KEGG genes, often of other species, which seem to stand in for this genome's matching genes.

1. rxn07689 (rxn07689_c), EC 2.3.1.16
   (+)-7-Isojasmonic acid CoA + Acetyl-CoA <-> 3-Oxo-OPC4-CoA + CoA  (cytosol)
   Genes: lbj:LBJ_1020

2. rxn07681 (rxn07681_c), EC 2.3.1.16
   OPC6-CoA + Acetyl-CoA <-> 3-Oxo-OPC8-CoA + CoA  (cytosol)
   Genes: lbj:LBJ_1020

3. rxn07685 (rxn07685_c), EC 2.3.1.16
   OPC4-CoA + Acetyl-CoA <-> 3-Oxo-OPC6-CoA + CoA  (cytosol)
   Genes: lbj:LBJ_1020